bin15_IDBA_re-assembly_contigs.fa_assembly.RAST.mdl (vicru93/Community-scale-metabolic-modelling-in-AD), a genome-scale metabolic model of an organism or community that the file does not name: subsystems with one or two reactions
The model file names no subsystems; reactions are grouped by the subsystem or pathway that their identifiers have in BiGG, VMH, KEGG or MetaCyc, so a group may be only a fragment of its pathway.

Biosynthesis of siderophore group nonribosomal peptides
1. Isochorismate pyruvate-hydrolase (rxn02177_c0), EC 3.3.2.1
   H2O + Isochorismate => Pyruvate + 2,3-Dihydroxy-2,3-dihydrobenzoate  (cytosol)
   Genes: bin15_IDBA_re-assembly_contigs.fa_assembly.RAST.CDS.576_mRNA and bin15_IDBA_re-assembly_contigs.fa_assembly.RAST.CDS.576

Amino Acid Metabolism
1. aminopeptidase (rxn12637_c0), EC 3.4.13.18
   H2O + gly-asp-L <=> Glycine + L-Aspartate  (cytosol)
   Genes: (bin15_IDBA_re-assembly_contigs.fa_assembly.RAST.CDS.1393_mRNA and bin15_IDBA_re-assembly_contigs.fa_assembly.RAST.CDS.1393) or (bin15_IDBA_re-assembly_contigs.fa_assembly.RAST.CDS.38 and bin15_IDBA_re-assembly_contigs.fa_assembly.RAST.CDS.38_mRNA)
2. methionyl aminopeptidase (rxn12634_c0)
   H2O + gly-glu-L <=> L-Glutamate + Glycine  (cytosol)
   Genes: (bin15_IDBA_re-assembly_contigs.fa_assembly.RAST.CDS.1393_mRNA and bin15_IDBA_re-assembly_contigs.fa_assembly.RAST.CDS.1393) or (bin15_IDBA_re-assembly_contigs.fa_assembly.RAST.CDS.38 and bin15_IDBA_re-assembly_contigs.fa_assembly.RAST.CDS.38_mRNA)

Pentose and glucuronate interconversions
1. UDP-glucose:NAD+ 6-oxidoreductase (rxn00211_c0), EC 1.1.1.22
   H2O + 2 NAD + UDP-glucose <=> 2 NADH + 3 H+ + UDPglucuronate  (cytosol)
   Genes: bin15_IDBA_re-assembly_contigs.fa_assembly.RAST.CDS.1259 and bin15_IDBA_re-assembly_contigs.fa_assembly.RAST.CDS.1259_mRNA

Cysteine Metabolism
1. O3-acetyl-L-serine:thiosulfate 2-amino-2-carboxyethyltransferase (reducing, L-cysteine-forming) (rxn05733_c0), EC 2.5.1.49, 2.5.1.47
   H2S2O3 + O-Acetyl-L-serine + trdrd => Acetate + H+ + Sulfite + L-Cysteine + trdox  (cytosol)
   Genes: bin15_IDBA_re-assembly_contigs.fa_assembly.RAST.CDS.207 and bin15_IDBA_re-assembly_contigs.fa_assembly.RAST.CDS.207_mRNA
2. Adenosine 3',5'-bisphosphate 3'-phosphohydrolase (rxn00137_c0), EC 3.1.3.7
   H2O + Adenosine 3-5-bisphosphate => Phosphate + AMP  (cytosol)

Taurine and hypotaurine metabolism
1. ATP:acetate phosphotransferase (rxn00225_c0), EC 2.7.2.15, 2.7.2.1
   ATP + Acetate <=> ADP + Acetylphosphate  (cytosol)
   Genes: bin15_IDBA_re-assembly_contigs.fa_assembly.RAST.CDS.455 and bin15_IDBA_re-assembly_contigs.fa_assembly.RAST.CDS.455_mRNA
2. acetyl-CoA:phosphate acetyltransferase (rxn00173_c0), EC 2.3.1.8
   Phosphate + Acetyl-CoA <=> CoA + Acetylphosphate  (cytosol)
   Genes: bin15_IDBA_re-assembly_contigs.fa_assembly.RAST.CDS.737_mRNA and bin15_IDBA_re-assembly_contigs.fa_assembly.RAST.CDS.737

Phenylalanine metabolism
1. acetaldehyde:NAD+ oxidoreductase (CoA-acetylating) (rxn00171_c0), EC 1.2.1.10
   NAD + CoA + Acetaldehyde <=> NADH + Acetyl-CoA + H+  (cytosol)
   Genes: (bin15_IDBA_re-assembly_contigs.fa_assembly.RAST.CDS.458 and bin15_IDBA_re-assembly_contigs.fa_assembly.RAST.CDS.1165) or (bin15_IDBA_re-assembly_contigs.fa_assembly.RAST.CDS.534_mRNA and bin15_IDBA_re-assembly_contigs.fa_assembly.RAST.CDS.534 and bin15_IDBA_re-assembly_contigs.fa_assembly.RAST.CDS.458 and bin15_IDBA_re-assembly_contigs.fa_assembly.RAST.CDS.1165)
2. L-Phenylalanine:2-oxoglutarate aminotransferase (rxn00493_c0), EC 2.6.1.9, 2.6.1.57, 2.6.1.5, 2.6.1.1, 2.6.1.58
   2-Oxoglutarate + L-Phenylalanine <=> L-Glutamate + Phenylpyruvate  (cytosol)
   Genes: (bin15_IDBA_re-assembly_contigs.fa_assembly.RAST.CDS.88 and bin15_IDBA_re-assembly_contigs.fa_assembly.RAST.CDS.1196) or (bin15_IDBA_re-assembly_contigs.fa_assembly.RAST.CDS.88 and bin15_IDBA_re-assembly_contigs.fa_assembly.RAST.CDS.1196) or (bin15_IDBA_re-assembly_contigs.fa_assembly.RAST.CDS.100_mRNA and bin15_IDBA_re-assembly_contigs.fa_assembly.RAST.CDS.100)

Fatty Acid Degradation
1. Acetyl-CoA:acetyl-CoA C-acetyltransferase (rxn00178_c0), EC 2.3.1.9
   2 Acetyl-CoA <=> CoA + Acetoacetyl-CoA  (cytosol)
   Genes: bin15_IDBA_re-assembly_contigs.fa_assembly.RAST.CDS.577 or bin15_IDBA_re-assembly_contigs.fa_assembly.RAST.CDS.577

Selenoamino acid metabolism
1. ATP:L-selenomethione S-adenosyltransferase (rxn03264_c0), EC 2.5.1.6
   H2O + ATP + Selenomethionine => Phosphate + PPi + H+ + Se-Adenosylselenomethionine  (cytosol)
   Genes: bin15_IDBA_re-assembly_contigs.fa_assembly.RAST.CDS.1155 and bin15_IDBA_re-assembly_contigs.fa_assembly.RAST.CDS.1155_mRNA

Methane metabolism
1. D-Fructose-1,6-bisphosphate 1-phosphohydrolase (rxn00549_c0), EC 3.1.3.11
   H2O + D-fructose-1,6-bisphosphate => Phosphate + D-fructose-6-phosphate  (cytosol)
   Genes: bin15_IDBA_re-assembly_contigs.fa_assembly.RAST.CDS.1010 and bin15_IDBA_re-assembly_contigs.fa_assembly.RAST.CDS.1010_mRNA
2. S-(hydroxymethyl)glutathione synthase (rxn04791_c0), EC 4.4.1.22
   GSH + Formaldehyde <=> S-(Hydroxymethyl)glutathione  (cytosol)

Starch and sucrose metabolism
1. alpha,alpha-Trehalose:orthophosphate beta-D-glucosyltransferase (rxn01966_c0), EC 2.4.1.64
   Phosphate + TRHL <=> D-Glucose + beta-D-Glucose 1-phosphate  (cytosol)
   Genes: bin15_IDBA_re-assembly_contigs.fa_assembly.RAST.CDS.1115
2. Maltose:phosphate 1-beta-D-glucosyltransferase (rxn01132_c0), EC 2.4.1.8
   Phosphate + Maltose <=> D-Glucose + beta-D-Glucose 1-phosphate  (cytosol)
   Genes: bin15_IDBA_re-assembly_contigs.fa_assembly.RAST.CDS.1115

Riboflavin metabolism
1. ATP:riboflavin 5'-phosphotransferase (rxn00392_c0), EC 2.7.1.26
   ATP + Riboflavin <=> ADP + FMN + H+  (cytosol)
   Genes: bin15_IDBA_re-assembly_contigs.fa_assembly.RAST.CDS.118
2. ATP:FMN adenylyltransferase (rxn00122_c0), EC 2.7.7.2
   ATP + FMN => PPi + FAD  (cytosol)
   Genes: bin15_IDBA_re-assembly_contigs.fa_assembly.RAST.CDS.118

Peptidoglycan Metabolism
1. Undecaprenyl-diphospho-N-acetylmuramoyl-(N-acetylglucosamine)- (rxn03406_c0), EC 6.3.1.2
   ATP + NH3 + Undecaprenyl-diphospho-N-acetylmuramoyl-(N-acetylglucosamine)-L-alanyl-D-glutamyl-L-lysyl-D-alanyl-D-alanine => ADP + Phosphate + H+ + Undecaprenyl-diphospho-N-acetylmuramoyl-(N-acetylglucosamine)-L-alanyl-D-glutaminyl-L-lysyl-D-alanyl-D-alanine  (cytosol)
   Genes: bin15_IDBA_re-assembly_contigs.fa_assembly.RAST.CDS.1068_mRNA and bin15_IDBA_re-assembly_contigs.fa_assembly.RAST.CDS.1068

Purine and Pyrimidine Biosynthesis
1. guanylate kinase (GMP:dATP) (rxn09562_c0)
   H+ + dATP + GMP <=> GDP + dADP  (cytosol)
   Genes: bin15_IDBA_re-assembly_contigs.fa_assembly.RAST.CDS.297 and bin15_IDBA_re-assembly_contigs.fa_assembly.RAST.CDS.297_mRNA

Murein Biosynthesis
1. murein D,D-carboxypeptidase (murein5p4p) (periplasm) (rxn08893_c0), EC 3.4.16.4
   H2O + two linked disacharide pentapeptide and tetrapeptide murein units (uncrosslinked, middle of chain) <=> D-Alanine + two linked disacharide tetrapeptide murein units (uncrosslinked, middle of chain)  (cytosol)
   Genes: bin15_IDBA_re-assembly_contigs.fa_assembly.RAST.CDS.442_mRNA and bin15_IDBA_re-assembly_contigs.fa_assembly.RAST.CDS.532 and bin15_IDBA_re-assembly_contigs.fa_assembly.RAST.CDS.442 and bin15_IDBA_re-assembly_contigs.fa_assembly.RAST.CDS.901 and bin15_IDBA_re-assembly_contigs.fa_assembly.RAST.CDS.532_mRNA and bin15_IDBA_re-assembly_contigs.fa_assembly.RAST.CDS.901_mRNA
2. murein D,D-carboxypeptidase (murein5px4p) (periplasm) (rxn08890_c0), EC 3.4.16.4
   H2O + two disacharide linked murein units, pentapeptide crosslinked tetrapeptide (A2pm->D-ala) (middle of chain) <=> D-Alanine + two disacharide linked murein units, tetrapeptide corsslinked tetrapeptide (A2pm->D-ala) (middle of chain)  (cytosol)
   Genes: bin15_IDBA_re-assembly_contigs.fa_assembly.RAST.CDS.442_mRNA and bin15_IDBA_re-assembly_contigs.fa_assembly.RAST.CDS.532 and bin15_IDBA_re-assembly_contigs.fa_assembly.RAST.CDS.442 and bin15_IDBA_re-assembly_contigs.fa_assembly.RAST.CDS.901 and bin15_IDBA_re-assembly_contigs.fa_assembly.RAST.CDS.532_mRNA and bin15_IDBA_re-assembly_contigs.fa_assembly.RAST.CDS.901_mRNA

Biotin metabolism
1. Biotin:CoA ligase (AMP-forming) (rxn00792_c0), EC 6.3.4.10, 6.3.4.15, 6.3.4.11, 6.2.1.11, 6.3.4.9
   ATP + BIOT => PPi + Biotinyl-5-AMP  (cytosol)
   Genes: bin15_IDBA_re-assembly_contigs.fa_assembly.RAST.CDS.1244
2. Biotinyl-5'-AMP:apo-[carboxylase] ligase (AMP-forming) (rxn06864_c0), EC 6.3.4.10, 6.3.4.9, 6.3.4.11, 6.3.4.15
   Biotinyl-5-AMP + Apo-[carboxylase] <=> AMP + H+ + Holo-[carboxylase]  (cytosol)
   Genes: bin15_IDBA_re-assembly_contigs.fa_assembly.RAST.CDS.1244

Benzoate degradation
1. Succinyl-CoA:3-oxoadipate CoA-transferase (rxn02143_c0), EC 2.8.3.6
   5 H+ + Succinyl-CoA + 3-Oxoadipate <=> Succinate + 3-Oxoadipyl-CoA  (cytosol)
   Genes: bin15_IDBA_re-assembly_contigs.fa_assembly.RAST.CDS.819 and bin15_IDBA_re-assembly_contigs.fa_assembly.RAST.CDS.819_mRNA

rubber biosynthesis
1. Farnesyl diphosphate:Isopentenyl diphosphate farnesyl cistransferase (rxn03843_c0), EC 2.5.1.-
   Isopentenyldiphosphate + Farnesyldiphosphate => PPi + H+ + trans,trans,cis-Geranylgeranyl diphosphate  (cytosol)
   Genes: bin15_IDBA_re-assembly_contigs.fa_assembly.RAST.CDS.236_mRNA and bin15_IDBA_re-assembly_contigs.fa_assembly.RAST.CDS.236

Fatty acid activation
1. fatty-acid--CoA ligase (hexadecenoate), peroxisomal (rxn09450_c0)
   ATP + CoA + hexadecenoate => PPi + AMP + Hexadecenoyl-CoA  (cytosol)
   Genes: bin15_IDBA_re-assembly_contigs.fa_assembly.RAST.CDS.1129_mRNA and bin15_IDBA_re-assembly_contigs.fa_assembly.RAST.CDS.1343 and bin15_IDBA_re-assembly_contigs.fa_assembly.RAST.CDS.949 and bin15_IDBA_re-assembly_contigs.fa_assembly.RAST.CDS.1129 and bin15_IDBA_re-assembly_contigs.fa_assembly.RAST.CDS.810_mRNA and bin15_IDBA_re-assembly_contigs.fa_assembly.RAST.CDS.1343_mRNA and bin15_IDBA_re-assembly_contigs.fa_assembly.RAST.CDS.949_mRNA and bin15_IDBA_re-assembly_contigs.fa_assembly.RAST.CDS.810
2. fatty-acid--CoA ligase (octadecenoate) (rxn09448_c0)
   ATP + CoA + octadecenoate => PPi + AMP + Octadecenoyl-CoA  (cytosol)
   Genes: bin15_IDBA_re-assembly_contigs.fa_assembly.RAST.CDS.1129_mRNA and bin15_IDBA_re-assembly_contigs.fa_assembly.RAST.CDS.1343 and bin15_IDBA_re-assembly_contigs.fa_assembly.RAST.CDS.949 and bin15_IDBA_re-assembly_contigs.fa_assembly.RAST.CDS.1129 and bin15_IDBA_re-assembly_contigs.fa_assembly.RAST.CDS.810_mRNA and bin15_IDBA_re-assembly_contigs.fa_assembly.RAST.CDS.1343_mRNA and bin15_IDBA_re-assembly_contigs.fa_assembly.RAST.CDS.949_mRNA and bin15_IDBA_re-assembly_contigs.fa_assembly.RAST.CDS.810

Glutathione metabolism
1. L-cysteinylglycine dipeptidase (rxn00650_c0), EC 3.4.13.18, 3.4.11.1, 3.4.11.2, 3.4.11.23, 3.4.13.-
   H2O + Cys-Gly <=> Glycine + L-Cysteine  (cytosol)
   Genes: bin15_IDBA_re-assembly_contigs.fa_assembly.RAST.CDS.38 and bin15_IDBA_re-assembly_contigs.fa_assembly.RAST.CDS.38_mRNA

D-Alanine metabolism
1. alanine racemase (rxn00283_c0), EC 5.1.1.1
   L-Alanine <=> D-Alanine  (cytosol)
   Genes: bin15_IDBA_re-assembly_contigs.fa_assembly.RAST.CDS.1112_mRNA and bin15_IDBA_re-assembly_contigs.fa_assembly.RAST.CDS.571_mRNA and bin15_IDBA_re-assembly_contigs.fa_assembly.RAST.CDS.1112 and bin15_IDBA_re-assembly_contigs.fa_assembly.RAST.CDS.571
2. D-AlanineD-Alanine ligase (ADP-forming) (rxn00851_c0), EC 6.3.2.4
   ATP + 2 D-Alanine => ADP + Phosphate + H+ + Ala-Ala  (cytosol)
   Genes: bin15_IDBA_re-assembly_contigs.fa_assembly.RAST.CDS.276 and bin15_IDBA_re-assembly_contigs.fa_assembly.RAST.CDS.276_mRNA

Transport, Vacuolar
1. Inorganic phosphate transporter (rxn05312_c0), EC 2.A.20.-.-
   Phosphate [cytosol] + H+ [cytosol] => Phosphate [extracellular space] + H+ [extracellular space]
   Genes: bin15_IDBA_re-assembly_contigs.fa_assembly.RAST.CDS.506_mRNA and bin15_IDBA_re-assembly_contigs.fa_assembly.RAST.CDS.506

Synthesis and degradation of ketone bodies
1. succinyl-CoA:acetoacetate CoA-transferase (rxn00290_c0), EC 2.8.3.5
   Succinyl-CoA + Acetoacetate <=> Succinate + Acetoacetyl-CoA  (cytosol)
   Genes: bin15_IDBA_re-assembly_contigs.fa_assembly.RAST.CDS.819 and bin15_IDBA_re-assembly_contigs.fa_assembly.RAST.CDS.819_mRNA
2. (S)-3-hydroxy-3-methylglutaryl-CoA acetoacetate-lyase (acetyl-CoA-forming) (rxn00991_c0), EC 4.1.3.4
   Acetyl-CoA + Acetoacetate => HMG-CoA  (cytosol)

Sulfur metabolism
1. adenosine 3',5'-bisphosphate,sulfite:oxidized-thioredoxin oxidoreductase (3'-phosphoadenosine-5'-phosphosulfate -forming) (rxn05239_c0), EC 1.8.4.8
   3-phosphoadenylylsulfate + trdrd => Adenosine 3-5-bisphosphate + H+ + Sulfite + trdox  (cytosol)
   Genes: bin15_IDBA_re-assembly_contigs.fa_assembly.RAST.CDS.391

Selenocompound metabolism
1. ATP:selenide, water phosphotransferase (rxn02569_c0), EC 2.7.9.3
   H2O + ATP + Selenide => Phosphate + AMP + 2 H+ + Selenophosphate  (cytosol)
   Genes: bin15_IDBA_re-assembly_contigs.fa_assembly.RAST.CDS.408

Alternate Carbon Metabolism
1. Glycerone phosphate phosphohydrolase (alkaline optimum) (rxn00743_c0), EC 3.1.3.1, 3.1.3.2
   H2O + Glycerone-phosphate => Phosphate + Glycerone  (cytosol)
   Genes: bin15_IDBA_re-assembly_contigs.fa_assembly.RAST.CDS.778 and bin15_IDBA_re-assembly_contigs.fa_assembly.RAST.CDS.778_mRNA

Thiamine metabolism
1. 1-Deoxy-D-xylulose-5-phosphate pyruvate-lyase (carboxylating) (rxn03909_c0), EC 2.2.1.7
   Pyruvate + H+ + Glyceraldehyde3-phosphate => CO2 + 1-deoxy-D-xylulose5-phosphate  (cytosol)
   Genes: bin15_IDBA_re-assembly_contigs.fa_assembly.RAST.CDS.545 and bin15_IDBA_re-assembly_contigs.fa_assembly.RAST.CDS.545_mRNA
2. ATP:thiamine diphosphotransferase (rxn00440_c0), EC 2.7.6.2
   ATP + Thiamin => AMP + TPP + H+  (cytosol)

long-chain fatty acid activation
1. acyl-coenzyme A ligase (rxn09449_c0), EC 6.2.1.3
   ATP + CoA + ocdca => PPi + AMP + H+ + strcoa  (cytosol)
   Genes: bin15_IDBA_re-assembly_contigs.fa_assembly.RAST.CDS.1129_mRNA and bin15_IDBA_re-assembly_contigs.fa_assembly.RAST.CDS.1343 and bin15_IDBA_re-assembly_contigs.fa_assembly.RAST.CDS.949 and bin15_IDBA_re-assembly_contigs.fa_assembly.RAST.CDS.1129 and bin15_IDBA_re-assembly_contigs.fa_assembly.RAST.CDS.810_mRNA and bin15_IDBA_re-assembly_contigs.fa_assembly.RAST.CDS.1343_mRNA and bin15_IDBA_re-assembly_contigs.fa_assembly.RAST.CDS.949_mRNA and bin15_IDBA_re-assembly_contigs.fa_assembly.RAST.CDS.810
2. acyl-coenzyme A ligase (rxn05736_c0), EC 6.2.1.3
   ATP + CoA + Myristic acid => PPi + AMP + H+ + Myristoyl-CoA  (cytosol)
   Genes: bin15_IDBA_re-assembly_contigs.fa_assembly.RAST.CDS.1129_mRNA and bin15_IDBA_re-assembly_contigs.fa_assembly.RAST.CDS.1343 and bin15_IDBA_re-assembly_contigs.fa_assembly.RAST.CDS.949 and bin15_IDBA_re-assembly_contigs.fa_assembly.RAST.CDS.1129 and bin15_IDBA_re-assembly_contigs.fa_assembly.RAST.CDS.810_mRNA and bin15_IDBA_re-assembly_contigs.fa_assembly.RAST.CDS.1343_mRNA and bin15_IDBA_re-assembly_contigs.fa_assembly.RAST.CDS.949_mRNA and bin15_IDBA_re-assembly_contigs.fa_assembly.RAST.CDS.810

Glycerolipid metabolism
1. Glycerol:NAD+ oxidoreductase (rxn00763_c0), EC 1.1.1.72, 1.1.1.-, 1.1.1.21, 1.1.1.1
   NAD + Glycerol <=> NADH + H+ + D-Glyceraldehyde  (cytosol)
   Genes: bin15_IDBA_re-assembly_contigs.fa_assembly.RAST.CDS.534_mRNA and bin15_IDBA_re-assembly_contigs.fa_assembly.RAST.CDS.534 and bin15_IDBA_re-assembly_contigs.fa_assembly.RAST.CDS.458 and bin15_IDBA_re-assembly_contigs.fa_assembly.RAST.CDS.1165
2. ATP:glycerol 3-phosphotransferase (rxn00615_c0), EC 2.7.1.30
   ATP + Glycerol => ADP + H+ + Glycerol-3-phosphate  (cytosol)

Nucleotide Metabolism
1. adenylate kinase (Inorganic triphosphate) (rxn10052_c0)
   AMP + Triphosphate <=> ADP + PPi  (cytosol)
   Genes: bin15_IDBA_re-assembly_contigs.fa_assembly.RAST.CDS.1178_mRNA and bin15_IDBA_re-assembly_contigs.fa_assembly.RAST.CDS.1178

Aminobenzoate degradation
1. 4-Nitrophenyl phosphate phosphohydrolase (rxn02166_c0), EC 3.1.3.1, 3.1.3.2, 3.1.3.41
   H2O + 4-Nitrophenyl phosphate => Phosphate + PNP  (cytosol)
   Genes: bin15_IDBA_re-assembly_contigs.fa_assembly.RAST.CDS.778 and bin15_IDBA_re-assembly_contigs.fa_assembly.RAST.CDS.778_mRNA

9-decynoate biosynthesis
1. acyl-[acyl-carrier-protein] synthetase  (n-C10:0) (rxn08021_c0), EC 6.2.1.20
   ATP + Decanoate + ACP => PPi + AMP + H+ + Decanoyl-ACP  (cytosol)
   Genes: bin15_IDBA_re-assembly_contigs.fa_assembly.RAST.CDS.303_mRNA and bin15_IDBA_re-assembly_contigs.fa_assembly.RAST.CDS.947 and bin15_IDBA_re-assembly_contigs.fa_assembly.RAST.CDS.947_mRNA and bin15_IDBA_re-assembly_contigs.fa_assembly.RAST.CDS.303

Fructose and mannose metabolism
1. D-Mannose 6-phosphate 1,6-phosphomutase (rxn01329_c0), EC 5.4.2.8
   D-mannose-6-phosphate <=> D-Mannose1-phosphate  (cytosol)
   Genes: bin15_IDBA_re-assembly_contigs.fa_assembly.RAST.CDS.320_mRNA and bin15_IDBA_re-assembly_contigs.fa_assembly.RAST.CDS.320

Nucleotide Salvage Pathway
1. Nucleoside triphosphate pyrophosphorylase (dttp) (rxn09014_c0), EC 3.6.1.-
   H2O + TTP => PPi + 2 H+ + dTMP  (cytosol)
   Genes: bin15_IDBA_re-assembly_contigs.fa_assembly.RAST.CDS.241 and bin15_IDBA_re-assembly_contigs.fa_assembly.RAST.CDS.241_mRNA
2. ATP aminohydrolase (rxn00064_c0), EC 3.5.4.18
   H2O + ATP + H+ => NH3 + ITP  (cytosol)

S-methyl-5'-thioadenosine degradation III
1. S-methyl-5'-thioadenosine amidohydrolase (rxn16503_c0), EC 3.5.4.31
   H2O + H+ + 5-Methylthioadenosine <=> NH3 + 5'-Deoxy-5'-methylthioinosine  (cytosol)
   Genes: bin15_IDBA_re-assembly_contigs.fa_assembly.RAST.CDS.243 or bin15_IDBA_re-assembly_contigs.fa_assembly.RAST.CDS.243

superpathway of branched chain amino acid biosynthesis
1. (R)-2,3-Dihydroxy-3-methylbutanoate:NADP+ oxidoreductase (isomerizing) (rxn15466_c0), EC 1.1.1.86
   NADP + (2R)-2,3-dihydroxy-3-methylbutanoate <=> NADPH + H+ + (2S)-2-hydroxy-2-methyl-3-oxobutanoate  (cytosol)
   Genes: bin15_IDBA_re-assembly_contigs.fa_assembly.RAST.CDS.95_mRNA and bin15_IDBA_re-assembly_contigs.fa_assembly.RAST.CDS.1170 and bin15_IDBA_re-assembly_contigs.fa_assembly.RAST.CDS.95 and bin15_IDBA_re-assembly_contigs.fa_assembly.RAST.CDS.1170_mRNA

ATP biosynthesis
1. F(1)-ATPase (rxn08173_c0), EC 7.1.2.2, 3.6.3.14
   ADP [cytosol] + Phosphate [cytosol] + 4 H+ [extracellular space] <=> H2O [cytosol] + ATP [cytosol] + 3 H+ [cytosol]
   Genes: bin15_IDBA_re-assembly_contigs.fa_assembly.RAST.CDS.735 and bin15_IDBA_re-assembly_contigs.fa_assembly.RAST.CDS.1353 and bin15_IDBA_re-assembly_contigs.fa_assembly.RAST.CDS.730 and bin15_IDBA_re-assembly_contigs.fa_assembly.RAST.CDS.732_mRNA and bin15_IDBA_re-assembly_contigs.fa_assembly.RAST.CDS.735_mRNA and bin15_IDBA_re-assembly_contigs.fa_assembly.RAST.CDS.1353_mRNA and bin15_IDBA_re-assembly_contigs.fa_assembly.RAST.CDS.730_mRNA and bin15_IDBA_re-assembly_contigs.fa_assembly.RAST.CDS.1090 and bin15_IDBA_re-assembly_contigs.fa_assembly.RAST.CDS.731_mRNA and bin15_IDBA_re-assembly_contigs.fa_assembly.RAST.CDS.1090_mRNA and bin15_IDBA_re-assembly_contigs.fa_assembly.RAST.CDS.733_mRNA and bin15_IDBA_re-assembly_contigs.fa_assembly.RAST.CDS.733 and bin15_IDBA_re-assembly_contigs.fa_assembly.RAST.CDS.732 and bin15_IDBA_re-assembly_contigs.fa_assembly.RAST.CDS.731

bis(guanylyl molybdenum cofactor) biosynthesis
1. [c0] (rxn41683_c0)
   H+ + Molybdopterin + Mo-molybdopterin <=> H2O + bis(molybdenum cofactor)  (cytosol)
   Genes: bin15_IDBA_re-assembly_contigs.fa_assembly.RAST.CDS.1038_mRNA and bin15_IDBA_re-assembly_contigs.fa_assembly.RAST.CDS.1038
2. [c0] (rxn44539_c0), EC 2.7.7.77
   2 GTP + bis(molybdenum cofactor) <=> 2 PPi + bis(guanylyl molybdopterin) cofactor  (cytosol)
   Genes: bin15_IDBA_re-assembly_contigs.fa_assembly.RAST.CDS.1038_mRNA and bin15_IDBA_re-assembly_contigs.fa_assembly.RAST.CDS.1038

guanylyl molybdenum cofactor biosynthesis
1. MobA (rxn26021_c0), EC 2.7.7.77
   GTP + Mo-molybdopterin <=> PPi + MGD  (cytosol)
   Genes: bin15_IDBA_re-assembly_contigs.fa_assembly.RAST.CDS.1038_mRNA and bin15_IDBA_re-assembly_contigs.fa_assembly.RAST.CDS.1038

methylerythritol phosphate pathway I
1. [c0] (rxn43581_c0), EC 1.17.7.3
   H2O + 1-Hydroxy-2-methyl-2-butenyl 4-diphosphate + Oxidized-flavodoxins <=> 2 H+ + 2-C-methyl-D-erythritol2-4-cyclodiphosphate + Reduced-flavodoxins  (cytosol)
   Genes: bin15_IDBA_re-assembly_contigs.fa_assembly.RAST.CDS.263 and bin15_IDBA_re-assembly_contigs.fa_assembly.RAST.CDS.263_mRNA

thioredoxin pathway
1. NADPH-thioredoxin reductase (rxn27318_c0), EC 1.8.1.9
   NADP + Red-Thioredoxin <=> NADPH + H+ + Ox-Thioredoxin  (cytosol)
   Genes: bin15_IDBA_re-assembly_contigs.fa_assembly.RAST.CDS.168_mRNA and bin15_IDBA_re-assembly_contigs.fa_assembly.RAST.CDS.878 and bin15_IDBA_re-assembly_contigs.fa_assembly.RAST.CDS.878_mRNA and bin15_IDBA_re-assembly_contigs.fa_assembly.RAST.CDS.168

thiazole biosynthesis I (facultative anaerobic bacteria)
1. [c0] (rxn43837_c0)
   C15812 + Adenylated-ThiS-Proteins + 2 Reducedferredoxin => AMP + Sulfur-Carrier-Proteins-ThiI + C-terminal Gly-NH-CH(2)-C(O)SH residue + 2 Oxidizedferredoxin  (cytosol)
   Genes: bin15_IDBA_re-assembly_contigs.fa_assembly.RAST.CDS.63_mRNA and bin15_IDBA_re-assembly_contigs.fa_assembly.RAST.CDS.63

thiazole component of thiamine diphosphate biosynthesis I
1. cysteine:[ThiI sulfur-carrier protein]-L-cysteine sulfurtransferase desulfurase (rxn45692_c0)
   L-Cysteine + Sulfur-Carrier-Proteins-ThiI => L-Alanine + C15812  (cytosol)
   Genes: bin15_IDBA_re-assembly_contigs.fa_assembly.RAST.CDS.64 and bin15_IDBA_re-assembly_contigs.fa_assembly.RAST.CDS.1186 and bin15_IDBA_re-assembly_contigs.fa_assembly.RAST.CDS.1186_mRNA and bin15_IDBA_re-assembly_contigs.fa_assembly.RAST.CDS.414_mRNA and bin15_IDBA_re-assembly_contigs.fa_assembly.RAST.CDS.414 and bin15_IDBA_re-assembly_contigs.fa_assembly.RAST.CDS.64_mRNA

Transport, Mitochondrial
1. H2Ot5 (rxn05319_c0)
   H2O [extracellular space] <=> H2O [cytosol]

Tryptophan metabolism
1. rxn02989 (rxn02989_c0)
   2-Amino-3-carboxymuconate semialdehyde => H2O + Quinolinate  (cytosol)

aminopropanol phosphate biosynthesis II
1. L-2-amino-3-oxobutanoate decarboxylation (spontaneous) (rxn02666_c0)
   H+ + L-2-Amino-acetoacetate => CO2 + Aminoacetone  (cytosol)

Transport, Peroxisomal
1. CO2 transporter via diffusion (rxn05467_c0)
   CO2 [extracellular space] <=> CO2 [cytosol]

L-lysine degradation VII
1. RXN-8243 (rxn24718_c0)
   H2O2 + 2-Oxo-6-aminocaproate => H2O + CO2 + 5-Aminopentanoate  (cytosol)

Transport, Nuclear
1. CoA transporter (rxn10832_c0)
   CoA [extracellular space] => CoA [cytosol]

superpathway of (Kdo)2-lipid A biosynthesis
1. D-arabinose-5-phosphate aldose-ketose-isomerase (rxn01117_c0), EC 5.3.1.13
   D-Ribulose5-phosphate => D-Arabinose5-phosphate  (cytosol)

L-lysine biosynthesis I
1. L-Aspartate-4-semialdehyde hydro-lyase (adding pyruvate and cyclizing) (rxn01644_c0), EC 4.2.1.52
   Pyruvate + L-Aspartate4-semialdehyde => 2 H2O + H+ + Dihydrodipicolinate  (cytosol)

Teichoic acid biosynthesis
1. trans-hexaprenyltranstransferase (rxn03891_c0), EC 2.5.1.-, 2.5.1.30
   all-trans-Hexaprenyl diphosphate + Isopentenyldiphosphate => PPi + H+ + all-trans-Heptaprenyl diphosphate  (cytosol)

Oxidative Phosphorylation
1. NADH dehydrogenase (demethylmenaquinone-8 & 2.8 protons) (rxn10124_c0), EC 1.6.5.3
   NAD [cytosol] + 2.8 H+ [extracellular space] + 2-Demethylmenaquinol 8 [cytosol] => NADH [cytosol] + 3.8 H+ [cytosol] + 2-Demethylmenaquinone 8 [cytosol]

Fatty Acid Metabolism
1. Fatty acid oxidation (n-C16:1) (rxn10663_c0)
   7 NADH + PPi + AMP + 8 Acetyl-CoA + 2 H+ + 6 FADH2 => 7 H2O + ATP + 7 NAD + 8 CoA + 6 FAD + hexadecenoate  (cytosol)
2. fatty acid synthase (n-C18:0) (rxn09429_c0)
   2 NADPH + 3 H+ + Malonyl-CoA + Palmitate => H2O + 2 NADP + CoA + CO2 + ocdca  (cytosol)